lb-wt_stationary_phaseContext_Model (extrevaro/e-merlin): genome-scale metabolic model of Pseudomonas putida KT2440
File lb-wt_stationary_phaseContext_Model.xml in the GitHub repository extrevaro/e-merlin.

The model has 1648 reactions, 2153 metabolites and 1155 genes. Metabolites by compartment: cytosol 1339, periplasm 465, extracellular space 349.
The model file names no subsystems; reactions are grouped by the subsystem or pathway that their identifiers have in BiGG, VMH, KEGG or MetaCyc, so a group may be only a fragment of its pathway.

Subsystems (reactions, genes):
- Fatty Acid Metabolism: 139, 13
- PHAs Metabolism: 129, 10
- Transport, Inner Membrane: 123, 194
- Cofactor and Prosthetic Group Biosynthesis: 119, 119
- Cell Envelope Biosynthesis: 94, 37
- Glycerophospholipid metabolism: 71, 19
- Transport, Outer Membrane Porin: 65, 16
- Nucleotide Salvage Pathway: 55, 42
- Transport, Outer Membrane: 52, 17
- Alternate Carbon Metabolism: 51, 79
- Exchange and demand reactions: 50, 0
- Membrane Lipid Metabolism: 42, 24
- Inorganic Ion Transport and Metabolism: 42, 71
- Transport, ABC system: 34, 63
- Murein Recycling: 24, 15
- Arginine and proline metabolism: 21, 34
- Alternate Carbon and Nitrogen source, Amines and Polyamines Metabolism: 21, 38
- Aromatic Compounds Degradation, B Ketoadipate pathway: 20, 21
- Valine, leucine, and isoleucine metabolism: 19, 16
- Alternate Carbon and Nitrogen source, Dipeptide Metabolism: 18, 4
- Iron uptake and metabolism: 17, 30
- Oxidative Phosphorylation: 17, 63
- Cell Envelope Biosynthesis, Lipid A Biosynthesis: 15, 14
- Lysine metabolism: 13, 15
- Threonine and Lysine Metabolism: 13, 17
- Alternate Carbon and Nitrogen source, D Amino acids Metabolism: 12, 5
- Pentose phosphate pathway: 12, 13
- Murein Biosynthesis: 12, 11
- Cell Envelope Biosynthesis, LPS Biosynthesis: 11, 7
- Valine, leucine and isoleucine degradation: 10, 7
- Reactions with no subsystem: 10, 13
- Methionine Metabolism: 10, 11
- Glycolysis / Gluconeogenesis: 10, 17
- Citric Acid Cycle: 9, 17
- Tyrosine, Tryptophan, and Phenylalanine Metabolism: 9, 14
- Lipopolysaccharide Biosynthesis / Recycling: 9, 8
- Alanine and Aspartate Metabolism: 8, 13
- Transport: 8, 17
- Phenylalanine, tyrosine and tryptophan biosynthesis: 8, 10
- Folate Metabolism: 8, 17
- Purine and Pyrimidine Biosynthesis: 8, 8
- Starch and sucrose metabolism: 8, 6
- Heavy Metal Tolerance: 7, 6
- Fatty acid activation: 7, 2
- Cell Envelope Biosynthesis, O antigen Biosynthesis: 7, 9
- Fatty acid biosynthesis: 7, 6
- Alternate Carbon, Levulinate Metabolism: 7, 3
- Cofactor and Prosthetic Group Biosynthesis,  Pyrroloquinoline quinone biosynthesis: 6, 4
- Nitrogen metabolism: 6, 6
- Cysteine Metabolism: 6, 14
- Histidine metabolism: 6, 6
- Glutamate metabolism: 6, 6
- Tyrosine metabolism: 5, 5
- Pyruvate metabolism: 5, 10
- Sulfur metabolism: 5, 5
- Aromatic Compounds Degradation, Phenylacetyl CoA Catabolom: 5, 7
- Pyrimidine catabolism: 5, 5
- Alternate Carbon, Ascorbate and Aldarate Metabolism: 5, 5
- Transport, solvent extrusion: 5, 6
- Glycine and Serine Metabolism: 5, 11
- Anaplerotic Reactions: 5, 5
- Aromatic Compounds Degradation, Nicotinic acid pathway: 5, 6
- Xenobiotic tolerance: 5, 8
- Aliphatic open-chain ketones metabolism: 5, 1
- Alternate Carbon and Nitrogen source, Ectoine Metabolism: 4, 6
- Aromatic Compounds Degradation, Gallic acid Metabolism: 4, 4
- Glyoxylate Metabolism: 4, 4
- Alternate Carbon and Nitrogen source, Hydroxy proline metabolism: 3, 3
- Glycolysis: 3, 5
- Propanoate metabolism: 3, 3
- Alternate Carbon and Nitrogen source, Nucleotide Metabolism: 3, 4
- Porphyrin and chlorophyll metabolism: 3, 3
- Intracellular demand: 3, 0
- Fatty Acid Degradation: 3, 4
- Butanoate metabolism: 3, 3
- Cofactor and Prosthetic Group Biosynthesis, FeS clusters metabolism: 3, 5
- Tryptophan metabolism: 3, 4
- Alternate Carbon: 2, 2
- Alginate biosynthesis: 2, 1
- beta-Alanine metabolism: 2, 3
- Biomass and maintenance functions: 2, 0
- ROS Detoxification: 2, 4
- Folate biosynthesis: 2, 2
- Glyoxylate and dicarboxylate metabolism: 2, 4
- Purine metabolism: 2, 3
- Glutathione metabolism: 2, 5
- Nucleotide Metabolism: 2, 2
- Cofactor and Prosthetic Group Biosynthesis, Terpenoid backbone biosynthesis: 2, 2
- Phosphonate and phosphinate metabolism: 2, 2
- Inorganic polyphosphates metabolism: 2, 1
- tRNA charging: 2, 2
- Aromatic Compounds Degradation, Toluene Pathway: 2, 2
- Other Amino Acid Metabolism: 1, 1
- Sulfite metabolism: 1, 3
- Formaldehyde Metabolism: 1, 1
- Methane metabolism: 1, 8
- Glycerolipid metabolism: 1, 2
- Methylglyoxal Metabolism: 1, 1
- Terpenoid backbone biosynthesis: 1, 1
- Heme Degradation: 1, 2
- Inositol Metabolism: 1, 1
- Central Metabolism: 1, 2
- Aromatic Acid Breakdown: 1, 1
- TCA cycle: 1, 2
- Cofactor biosynthesis: Vitamin B12: 1, 1
- Selenoamino acid metabolism: 1, 1
- Aromatic Compound degradation: 1, 1
- Intracellular source/sink: 1, 0
- Cofactor and Prosthetic Group Biosynthesis, Pantothenate and CoA Biosynthesis: 1, 1
- Fructose and mannose metabolism: 1, 2
- Purine metabolism (De novo): 1, 1
- Glycine, serine and threonine metabolism: 1, 1
- Redox Metabolism: 1, 2
- Biotin metabolism: 1, 1
- Phenylalanine metabolism: 1, 3
- Benzoate degradation: 1, 2
- Cofactor and Prosthetic Group Biosynthesis, Thiamine Metabolism: 1, 0

Biomass reaction Biomass P putida KT2440  aa DNA RNA ATP murein FA ions soluble: 0.000223 10-Formyltetrahydrofolate [cytosol] + 0.000223 [4Fe-4S] iron-sulfur cluster [cytosol] + 0.000223 [2Fe-2S] iron-sulfur cluster [cytosol] + 0.000223 5-Methyltetrahydrofolate [cytosol] + 0.000279 Acetyl-CoA [cytosol] + 0.000223 Adenosylcobalamin [cytosol] + 0.598267 L-Alanine [cytosol] + 46.9189 ATP C10H12N5O13P3 [cytosol] + 0.000223 Chorismate [cytosol] + 0.000223 S-Adenosyl-L-methionine [cytosol] + 0.000223 Bis-molybdopterin guanine dinucleotide [cytosol] + 0.000223 Biotinyl 5 AMP C20H27N7O9PS [cytosol] + 0.004226 Chloride [cytosol] + 1.8e-05 Cardiolipin (tetratetradecanoyl, n-C14:0) [periplasm] + 0.000578 Cardiolipin (tetrahexadecanoyl, n-C16:0) [periplasm] + 0.002873 Cardiolipin (tetrahexadec-9-enoyl, n-C16:1) [periplasm] + 0.000192 Cardiolipin (tetraoctadecanoyl, n-C18:0) [periplasm] + 0.001309 Cardiolipin (tetraoctadec-11-enoyl, n-C18:1) [periplasm] + 0.354251 L-Arginine [cytosol] + 0.004226 Calcium [cytosol] + 0.158931 L-Asparagine [cytosol] + 0.000167 Coenzyme A [cytosol] + 0.002817 Co2+ [cytosol] + 0.284685 L-Aspartate [cytosol] + 0.00041 Cyclopropane phosphatidylethanolamine (dihexadec-9,10-cyclo-anoyl, n-C16:0 cyclo) [cytosol] + 0.000226 Cyclopropane phosphatidylglycerol (dihexadec-9,10-cyclo-anoyl, n-C16:0 cyclo) [cytosol] + 0.055652 L-Cysteine [cytosol] + 0.010804 DATP C10H12N5O12P3 [cytosol] + 0.159783 CTP C9H12N3O14P3 [cytosol] + 0.002817 Copper [cytosol] + 0.01721 DCTP C9H12N3O13P3 [cytosol] + 0.010854 DTTP C10H13N2O14P3 [cytosol] + 0.017423 DGTP C10H12N5O13P3 [cytosol] + 0.000223 Flavin adenine dinucleotide oxidized [cytosol] + 0.00634 Fe2+ [cytosol] + 0.00634 Iron (Fe3+) [cytosol] + 0.301809 L-Glutamate [cytosol] + 0.251507 L-Glutamine [cytosol] + 0.431309 Glycine [cytosol] + 0.158509 Potassium [cytosol] + 0.628769 L-Leucine [cytosol] + 0.000223 Reduced glutathione [cytosol] + 0.210704 GTP C10H12N5O14P3 [cytosol] + 0.000223 Lipoate (protein bound) [cytosol] + 41.3974 H2O [cytosol] + 3.1e-05 Malonyl CoA C24H33N7O19P3S [cytosol] + 0.008696 Lipopolysacharide LPS from P putida KT2440 [extracellular space] + 0.180336 L-Lysine [cytosol] + 0.000223 Heme O C49H56FeN4O5 [cytosol] + 0.122008 L-Methionine [cytosol] + 0.126289 L-Histidine [cytosol] + 0.007044 Magnesium [cytosol] + 0.002817 Nickel [cytosol] + 0.000223 5,10-Methylenetetrahydrofolate [cytosol] + 0.002817 Manganese [cytosol] + 0.002817 Molybdate [cytosol] + 0.000223 Molybdopterin guanine dinucleotide [cytosol] + 0.001979 Two linked disacharide tripeptide murein units (uncrosslinked, middle of chain) [periplasm] + 0.000326 Two disacharide linked murein units, tripeptide crosslinked tetrapeptide (A2pm->D-ala) (middle of chain) [periplasm] + 0.007917 Two linked disacharide tetrapeptide murein units (uncrosslinked, middle of chain) [periplasm] + 0.002941 Two disacharide linked murein units, tetrapeptide corsslinked tetrapeptide (A2pm->D-ala) (middle of chain) [periplasm] + 6.6e-05 Three disacharide linked murein units (tetrapeptide crosslinked tetrapeptide (A2pm->D-ala) & tetrapeptide corsslinked tetrapeptide (A2pm->D-ala)) (middle of chain) [periplasm] + 0.003522 Sodium [cytosol] + 0.001786 Nicotinamide adenine dinucleotide [cytosol] + 0.244551 L-Isoleucine [cytosol] + 4.4e-05 Nicotinamide adenine dinucleotide - reduced [cytosol] + 0.000111 Nicotinamide adenine dinucleotide phosphate [cytosol] + 0.000335 Nicotinamide adenine dinucleotide phosphate - reduced [cytosol] + 0.010567 Ammonium [cytosol] + 0.000251 Phosphatidylethanolamine (ditetradecanoyl, n-C14:0) [cytosol] + 0.007882 Phosphatidylethanolamine (dihexadecanoyl, n-C16:0) [cytosol] + 0.039155 Phosphatidylethanolamine (dihexadec-9enoyl, n-C16:1) [cytosol] + 0.002622 Phosphatidylethanolamine (dioctadecanoyl, n-C18:0) [cytosol] + 0.017845 Phosphatidylethanolamine (dioctadec-11-enoyl, n-C18:1) [cytosol] + 0.000138 Phosphatidylglycerol (ditetradecanoyl, n-C14:0) [cytosol] + 0.004354 Phosphatidylglycerol (dihexadecanoyl, n-C16:0) [cytosol] + 0.021632 Phosphatidylglycerol (dihexadec-9-enoyl, n-C16:1) [cytosol] + 0.001449 Phosphatidylglycerol (dioctadecanoyl, n-C18:0) [cytosol] + 0.000223 Reduced pyrroloquinoline-quinone [cytosol] + 0.009859 Phosphatidylglycerol (dioctadec-11-enoyl, n-C18:1) [cytosol] + 0.191038 L-Phenylalanine [cytosol] + 0.000223 Protoheme C34H30FeN4O4 [cytosol] + 0.26328 L-Proline [cytosol] + 0.003522 Sulfate [cytosol] + 0.03327 Putrescine [cytosol] + 9.8e-05 Succinyl-CoA [cytosol] + 0.000223 Pyridoxal 5'-phosphate [cytosol] + 0.000223 Pyoverdine P putida specific [extracellular space] + 0.077592 L-Tryptophan [cytosol] + 0.000223 Ubiquinol-8 [cytosol] + 0.000223 5,6,7,8-Tetrahydrofolate [cytosol] + 0.000223 Tetrahydromonapterin [cytosol] + 0.135921 L-Tyrosine [cytosol] + 0.000223 Thiamine diphosphate [cytosol] + 0.256324 L-Threonine [cytosol] + 0.000223 Riboflavin C17H20N4O6 [cytosol] + 5.5e-05 Undecaprenyl diphosphate [cytosol] + 0.301274 L-Serine [cytosol] + 0.000223 Siroheme C42H36FeN4O16 [cytosol] + 0.143215 UTP C9H11N2O15P3 [cytosol] + 0.389034 L-Valine [cytosol] + 0.002817 Zinc [cytosol] => 46.7502 ADP C10H12N5O10P2 [cytosol] + 46.7502 H+ [cytosol] + 46.7467 Phosphate [cytosol] + 0.73868 Diphosphate [cytosol]